1263010.0 (lanl/friendlyNets): Pyruvate metabolism
Organism: Firmicutes bacterium CAG:227
7 reactions and 9 genes.
The model file names no subsystems; reactions are grouped by the subsystem or pathway that their identifiers have in BiGG, VMH, KEGG or MetaCyc, so a group may be only a fragment of its pathway.

reaction | equation | compartment | EC | gene rule | PMID
rxn00162_c0: oxaloacetate carboxy-lyase (pyruvate-forming) | Oxaloacetate + H+ => CO2 + Pyruvate | cytosol | 1.1.1.38, 1.1.1.40, 4.1.1.112 | CDC91314.1 or CDC91315.1 | -
rxn00500_c0: (R)-Lactate:NAD+ oxidoreductase | D-Lactate + NAD <=> NADH + Pyruvate + H+ | cytosol | 1.1.1.28 | CDC91405.1 | -
rxn00151_c0: ATP:pyruvate,phosphate phosphotransferase | ATP + Phosphate + Pyruvate => PPi + AMP + Phosphoenolpyruvate + 2 H+ | cytosol | 2.7.9.1 | CDC94019.1 | -
rxn00227_c0: Acetyl phosphate phosphohydrolase | H2O + Acetylphosphate => Phosphate + Acetate + H+ | cytosol | 3.6.1.7 | CDC91871.1 | -
rxn00161_c0: (S)-Malate:NADP+ oxidoreductase(oxaloacetate-decarboxylating) | NADP + L-Malate => NADPH + CO2 + Pyruvate | cytosol | 1.1.1.40 | CDC93630.1 or CDC94398.1 | -
rxn01274_c0: (R)-S-Lactoylglutathione hydrolase | (R)-S-Lactoylglutathione + H2O => GSH + H+ + D-Lactate | cytosol | 3.1.2.6 | CDC94140.1 | -
rxn00157_c0: Acetyl-CoA:formate C-acetyltransferase | Acetyl-CoA + Formate => CoA + Pyruvate | cytosol | 2.3.1.54 | CDC91640.1 | -